A KEGG organism pathway
Organism: Solanum dulcamara (climbing nightshade) (Eukaryotes > Plants > Eudicots > Nightshade family)
Derived from the reference map by orthology, which does not show that the pathway is active here.

Reaction sequence 1
(1) Pyruvate => (S)-2-Acetolactate. (S)-2-Acetolactate + CO2 <=> 2 Pyruvate (R00226, EC 2.2.1.6). Catalysed by acetolactate synthase I/II/III large subunit: 129893820; acetolactate synthase I/III small subunit: 129870273, 129898799.
(2) (S)-2-Acetolactate <=> 3-Hydroxy-3-methyl-2-oxobutanoic acid (R05071, EC 1.1.1.86). Catalysed by ketol-acid reductoisomerase: 129870238, 129891269.
(3) 3-Hydroxy-3-methyl-2-oxobutanoic acid => (R)-2,3-Dihydroxy-3-methylbutanoate. (R)-2,3-Dihydroxy-3-methylbutanoate + NADP+ <=> 3-Hydroxy-3-methyl-2-oxobutanoic acid + NADPH + H+ (R04440, EC 1.1.1.86). Catalysed by ketol-acid reductoisomerase: 129870238, 129891269.
* Alternative to steps 2-3: (S)-2-Acetolactate => (R)-2,3-Dihydroxy-3-methylbutanoate. (R)-2,3-Dihydroxy-3-methylbutanoate + NADP+ <=> (S)-2-Acetolactate + NADPH + H+ (R04439, EC 1.1.1.86). Catalysed by ketol-acid reductoisomerase: 129870238, 129891269.
(4) (R)-2,3-Dihydroxy-3-methylbutanoate => 3-Methyl-2-oxobutanoic acid. (R)-2,3-Dihydroxy-3-methylbutanoate <=> 3-Methyl-2-oxobutanoic acid + H2O (R04441, EC 4.2.1.9). Catalysed by dihydroxy-acid dehydratase: 129897432.
(5) 3-Methyl-2-oxobutanoic acid <=> L-Valine. L-Valine + 2-Oxoglutarate <=> 3-Methyl-2-oxobutanoic acid + L-Glutamate (R01214, EC 2.6.1.42). Catalysed by branched-chain amino acid aminotransferase: 129873639, 129889826, 129889834, 129891121, 129904621, 129904622.
(6) New starting compound: 2-Oxobutanoate => (S)-2-Aceto-2-hydroxybutanoate. Pyruvate + 2-Oxobutanoate <=> (S)-2-Aceto-2-hydroxybutanoate + CO2 (R08648, EC 2.2.1.6). Catalysed by acetolactate synthase I/II/III large subunit: 129893820; acetolactate synthase I/III small subunit: 129870273, 129898799.
(7) (S)-2-Aceto-2-hydroxybutanoate <=> (R)-3-Hydroxy-3-methyl-2-oxopentanoate (R05069, EC 1.1.1.86). Catalysed by ketol-acid reductoisomerase: 129870238, 129891269.
(8) (R)-3-Hydroxy-3-methyl-2-oxopentanoate => (R)-2,3-Dihydroxy-3-methylpentanoate. (R)-2,3-Dihydroxy-3-methylpentanoate + NADP+ <=> (R)-3-Hydroxy-3-methyl-2-oxopentanoate + NADPH + H+ (R05068, EC 1.1.1.86). Catalysed by ketol-acid reductoisomerase: 129870238, 129891269.
(9) (R)-2,3-Dihydroxy-3-methylpentanoate => (S)-3-Methyl-2-oxopentanoic acid. (R)-2,3-Dihydroxy-3-methylpentanoate <=> (S)-3-Methyl-2-oxopentanoic acid + H2O (R05070, EC 4.2.1.9). Catalysed by dihydroxy-acid dehydratase: 129897432.
(10) (S)-3-Methyl-2-oxopentanoic acid <=> L-Isoleucine. L-Isoleucine + 2-Oxoglutarate <=> (S)-3-Methyl-2-oxopentanoic acid + L-Glutamate (R02199, EC 2.6.1.42). Catalysed by branched-chain amino acid aminotransferase: 129873639, 129889826, 129889834, 129891121, 129904621, 129904622.

Reaction sequence 2
(1) L-Aspartate => 4-Phospho-L-aspartate. ATP + L-Aspartate <=> ADP + 4-Phospho-L-aspartate (R00480, EC 2.7.2.4). Catalysed by aspartate kinase: 129887895; bifunctional aspartokinase / homoserine dehydrogenase 1: 129899142, 129902291.
(2) 4-Phospho-L-aspartate => L-Aspartate 4-semialdehyde. L-Aspartate 4-semialdehyde + Orthophosphate + NADP+ <=> 4-Phospho-L-aspartate + NADPH + H+ (R02291, EC 1.2.1.11). Catalysed by aspartate-semialdehyde dehydrogenase: 129887894.
(3) L-Aspartate 4-semialdehyde => (2S,4S)-4-Hydroxy-2,3,4,5-tetrahydrodipicolinate. L-Aspartate 4-semialdehyde + Pyruvate <=> (2S,4S)-4-Hydroxy-2,3,4,5-tetrahydrodipicolinate + H2O (R10147, EC 4.3.3.7). Catalysed by 4-hydroxy-tetrahydrodipicolinate synthase: 129877526, 129894328.
(4) (2S,4S)-4-Hydroxy-2,3,4,5-tetrahydrodipicolinate => 2,3,4,5-Tetrahydrodipicolinate. 2,3,4,5-Tetrahydrodipicolinate + NAD+ + H2O <=> (2S,4S)-4-Hydroxy-2,3,4,5-tetrahydrodipicolinate + NADH + H+ (R04198, EC 1.17.1.8). Catalysed by 4-hydroxy-tetrahydrodipicolinate reductase: 129886255. Alternatively: 2,3,4,5-Tetrahydrodipicolinate + NADP+ + H2O <=> (2S,4S)-4-Hydroxy-2,3,4,5-tetrahydrodipicolinate + NADPH + H+ (R04199, EC 1.17.1.8). Catalysed by 4-hydroxy-tetrahydrodipicolinate reductase: 129886255.
(5) 2,3,4,5-Tetrahydrodipicolinate => LL-2,6-Diaminoheptanedioate. LL-2,6-Diaminoheptanedioate + 2-Oxoglutarate <=> 2,3,4,5-Tetrahydrodipicolinate + L-Glutamate + H2O (R07613, EC 2.6.1.83). Catalysed by LL-diaminopimelate aminotransferase: 129900478, 129904239.
(6) LL-2,6-Diaminoheptanedioate <=> meso-2,6-Diaminoheptanedioate (R02735, EC 5.1.1.7). Catalysed by diaminopimelate epimerase: 129882201.
(7) meso-2,6-Diaminoheptanedioate => L-Lysine. meso-2,6-Diaminoheptanedioate <=> L-Lysine + CO2 (R00451, EC 4.1.1.20). Catalysed by diaminopimelate decarboxylase: 129885436.

Reaction sequence 3
(1) 5-Phospho-alpha-D-ribose 1-diphosphate => 1-(5-Phospho-D-ribosyl)-ATP. 1-(5-Phospho-D-ribosyl)-ATP + Diphosphate <=> ATP + 5-Phospho-alpha-D-ribose 1-diphosphate (R01071, EC 2.4.2.17). Catalysed by ATP phosphoribosyltransferase: 129885880.
(2) 1-(5-Phospho-D-ribosyl)-ATP => Phosphoribosyl-AMP. 1-(5-Phospho-D-ribosyl)-ATP + H2O <=> Phosphoribosyl-AMP + Diphosphate (R04035, EC 3.6.1.31). Catalysed by phosphoribosyl-AMP cyclohydrolase / phosphoribosyl-ATP pyrophosphohydrolase: 129882999.
(3) Phosphoribosyl-AMP => 5-(5-Phospho-D-ribosylaminoformimino)-1-(5-phosphoribosyl)-imidazole-4-carboxamide. Phosphoribosyl-AMP + H2O <=> 5-(5-Phospho-D-ribosylaminoformimino)-1-(5-phosphoribosyl)-imidazole-4-carboxamide (R04037, EC 3.5.4.19). Catalysed by phosphoribosyl-AMP cyclohydrolase / phosphoribosyl-ATP pyrophosphohydrolase: 129882999.
(4) 5-(5-Phospho-D-ribosylaminoformimino)-1-(5-phosphoribosyl)-imidazole-4-carboxamide <=> N-(5'-Phospho-D-1'-ribulosylformimino)-5-amino-1-(5''-phospho-D-ribosyl)-4-imidazolecarboxamide (R04640, EC 5.3.1.16). Catalysed by phosphoribosylformimino-5-aminoimidazole carboxamide ribotide isomerase: 129881151.
(5) N-(5'-Phospho-D-1'-ribulosylformimino)-5-amino-1-(5''-phospho-D-ribosyl)-4-imidazolecarboxamide => D-erythro-1-(Imidazol-4-yl)glycerol 3-phosphate. N-(5'-Phospho-D-1'-ribulosylformimino)-5-amino-1-(5''-phospho-D-ribosyl)-4-imidazolecarboxamide + L-Glutamine <=> D-erythro-1-(Imidazol-4-yl)glycerol 3-phosphate + 1-(5'-Phosphoribosyl)-5-amino-4-imidazolecarboxamide + L-Glutamate (R04558, EC 4.3.2.10). Catalysed by imidazole glycerol-phosphate synthase: 129891944.
(6) D-erythro-1-(Imidazol-4-yl)glycerol 3-phosphate => 3-(Imidazol-4-yl)-2-oxopropyl phosphate. D-erythro-1-(Imidazol-4-yl)glycerol 3-phosphate <=> 3-(Imidazol-4-yl)-2-oxopropyl phosphate + H2O (R03457, EC 4.2.1.19). Catalysed by imidazoleglycerol-phosphate dehydratase: 129883005.
(7) 3-(Imidazol-4-yl)-2-oxopropyl phosphate => L-Histidinol phosphate. L-Histidinol phosphate + 2-Oxoglutarate <=> 3-(Imidazol-4-yl)-2-oxopropyl phosphate + L-Glutamate (R03243, EC 2.6.1.9). Catalysed by histidinol-phosphate aminotransferase: 129871208.
(8) L-Histidinol phosphate => L-Histidinol. L-Histidinol phosphate + H2O <=> L-Histidinol + Orthophosphate (R03013, EC 3.1.3.15). Catalysed by inositol-phosphate phosphatase / L-galactose 1-phosphate phosphatase / histidinol-phosphatase: 129869928, 129885429.
(9) L-Histidinol => L-Histidinal. L-Histidinol + NAD+ <=> L-Histidinal + NADH + H+ (R03012, EC 1.1.1.23). Catalysed by histidinol dehydrogenase: 129872829.
(10) L-Histidinal => L-Histidine. L-Histidinal + H2O + NAD+ <=> L-Histidine + NADH + H+ (R01163, EC 1.1.1.23). Catalysed by histidinol dehydrogenase: 129872829.

Reaction sequence 4
(1) Phosphoenolpyruvate + D-Erythrose 4-phosphate => 2-Dehydro-3-deoxy-D-arabino-heptonate 7-phosphate. Phosphoenolpyruvate + D-Erythrose 4-phosphate + H2O <=> 2-Dehydro-3-deoxy-D-arabino-heptonate 7-phosphate + Orthophosphate (R01826, EC 2.5.1.54). Catalysed by 3-deoxy-7-phosphoheptulonate synthase: 129885749, 129889264, 129898543, 129902058.
(2) 2-Dehydro-3-deoxy-D-arabino-heptonate 7-phosphate => 3-Dehydroquinate. 2-Dehydro-3-deoxy-D-arabino-heptonate 7-phosphate <=> 3-Dehydroquinate + Orthophosphate (R03083, EC 4.2.3.4). Catalysed by 3-dehydroquinate synthase: 129872242.
(3) 3-Dehydroquinate => 3-Dehydroshikimate. 3-Dehydroquinate <=> 3-Dehydroshikimate + H2O (R03084, EC 4.2.1.10). Catalysed by 3-dehydroquinate dehydratase / shikimate dehydrogenase: 129877262, 129887241, 129898626.
(4) 3-Dehydroshikimate => Shikimate. Shikimate + NADP+ <=> 3-Dehydroshikimate + NADPH + H+ (R02413, EC 1.1.1.25). Catalysed by 3-dehydroquinate dehydratase / shikimate dehydrogenase: 129877262, 129887241, 129898626.
(5) Shikimate => Shikimate 3-phosphate. ATP + Shikimate <=> ADP + Shikimate 3-phosphate (R02412, EC 2.7.1.71). Catalysed by shikimate kinase: 129902089.
(6) Shikimate 3-phosphate => 5-O-(1-Carboxyvinyl)-3-phosphoshikimate. Phosphoenolpyruvate + Shikimate 3-phosphate <=> Orthophosphate + 5-O-(1-Carboxyvinyl)-3-phosphoshikimate (R03460, EC 2.5.1.19). Catalysed by 3-phosphoshikimate 1-carboxyvinyltransferase: 129880755, 129886692.
(7) 5-O-(1-Carboxyvinyl)-3-phosphoshikimate => Chorismate. 5-O-(1-Carboxyvinyl)-3-phosphoshikimate <=> Chorismate + Orthophosphate (R01714, EC 4.2.3.5). Catalysed by chorismate synthase: 129870122, 129903495.

Reaction sequence 5
(1) Chorismate => Anthranilate. Chorismate + Ammonia <=> Anthranilate + Pyruvate + H2O (R00985, EC 4.1.3.27). Catalysed by anthranilate synthase component I: 129899344, 129900415; anthranilate synthase component II: 129871153. Alternatively: Chorismate + L-Glutamine <=> Anthranilate + Pyruvate + L-Glutamate (R00986, EC 4.1.3.27). Catalysed by anthranilate synthase component I: 129899344, 129900415; anthranilate synthase component II: 129871153.
(2) Anthranilate => N-(5-Phospho-D-ribosyl)anthranilate. N-(5-Phospho-D-ribosyl)anthranilate + Diphosphate <=> Anthranilate + 5-Phospho-alpha-D-ribose 1-diphosphate (R01073, EC 2.4.2.18). Catalysed by anthranilate phosphoribosyltransferase: 129896838, 129900691.
(3) N-(5-Phospho-D-ribosyl)anthranilate <=> 1-(2-Carboxyphenylamino)-1-deoxy-D-ribulose 5-phosphate (R03509, EC 5.3.1.24). Catalysed by phosphoribosylanthranilate isomerase: 129875014.
(4) 1-(2-Carboxyphenylamino)-1-deoxy-D-ribulose 5-phosphate => Indoleglycerol phosphate. 1-(2-Carboxyphenylamino)-1-deoxy-D-ribulose 5-phosphate <=> Indoleglycerol phosphate + CO2 + H2O (R03508, EC 4.1.1.48). Catalysed by indole-3-glycerol phosphate synthase: 129895418.
(5) Indoleglycerol phosphate => L-Tryptophan. L-Serine + Indoleglycerol phosphate <=> L-Tryptophan + D-Glyceraldehyde 3-phosphate + H2O (R02722, EC 4.2.1.20). Catalysed by tryptophan synthase alpha chain: 129886244; tryptophan synthase beta chain: 129876346, 129876658, 129876675; tryptophan synthase beta chain: 129882180.

Reaction sequence 6
(1) L-Glutamate => N-Acetyl-L-glutamate. Acetyl-CoA + L-Glutamate <=> CoA + N-Acetyl-L-glutamate (R00259, EC 2.3.1.1). Catalysed by glutamate N-acetyltransferase / amino-acid N-acetyltransferase: 129882211; amino-acid N-acetyltransferase: 129874105, 129893847.
(2) N-Acetyl-L-glutamate => N-Acetyl-L-glutamate 5-phosphate. ATP + N-Acetyl-L-glutamate <=> ADP + N-Acetyl-L-glutamate 5-phosphate (R02649, EC 2.7.2.8). Catalysed by acetylglutamate kinase: 129901104.
(3) N-Acetyl-L-glutamate 5-phosphate => N-Acetyl-L-glutamate 5-semialdehyde. N-Acetyl-L-glutamate 5-semialdehyde + Orthophosphate + NADP+ <=> N-Acetyl-L-glutamate 5-phosphate + NADPH + H+ (R03443, EC 1.2.1.38). Catalysed by N-acetyl-gamma-glutamyl-phosphate reductase: 129885519.
(4) N-Acetyl-L-glutamate 5-semialdehyde => N-Acetylornithine. N-Acetylornithine + 2-Oxoglutarate <=> N-Acetyl-L-glutamate 5-semialdehyde + L-Glutamate (R02283, EC 2.6.1.11). Catalysed by acetylornithine aminotransferase: 129889985.
(5) N-Acetylornithine => L-Ornithine. N-Acetylornithine + H2O <=> Acetate + L-Ornithine (R00669, EC 3.5.1.14, 3.5.1.16). Catalysed by acetylornithine deacetylase: 129889702, 129889703; aminoacylase: 129885239, 129902507. Alternatively: N-Acetylornithine + L-Glutamate <=> L-Ornithine + N-Acetyl-L-glutamate (R02282, EC 2.3.1.35). Catalysed by glutamate N-acetyltransferase / amino-acid N-acetyltransferase: 129882211.

Reaction sequence 7
(1) Glycerone phosphate <=> D-Glyceraldehyde 3-phosphate. D-Glyceraldehyde 3-phosphate <=> Glycerone phosphate (R01015, EC 5.3.1.1). Catalysed by triosephosphate isomerase (TIM): 129871543, 129871544, 129876627, 129885352, 129901369.
(2) D-Glyceraldehyde 3-phosphate <=> 3-Phospho-D-glyceroyl phosphate. D-Glyceraldehyde 3-phosphate + Orthophosphate + NAD+ <=> 3-Phospho-D-glyceroyl phosphate + NADH + H+ (R01061, EC 1.2.1.12). Catalysed by glyceraldehyde 3-phosphate dehydrogenase (phosphorylating): 129870043, 129876621, 129880456, 129893830, 129900309.
(3) 3-Phospho-D-glyceroyl phosphate <=> 3-Phospho-D-glycerate. ATP + 3-Phospho-D-glycerate <=> ADP + 3-Phospho-D-glyceroyl phosphate (R01512, EC 2.7.2.3). Catalysed by phosphoglycerate kinase: 129882023, 129891658, 129891659.
(4) 3-Phospho-D-glycerate <=> 2-Phospho-D-glycerate. 2-Phospho-D-glycerate <=> 3-Phospho-D-glycerate (R01518, EC 5.4.2.11, 5.4.2.12). Catalysed by 2,3-bisphosphoglycerate-dependent phosphoglycerate mutase: 129902483, 129904444; 2,3-bisphosphoglycerate-independent phosphoglycerate mutase: 129892237; 2,3-bisphosphoglycerate-dependent phosphoglycerate mutase: 129877238.
(5) 2-Phospho-D-glycerate <=> Phosphoenolpyruvate. 2-Phospho-D-glycerate <=> Phosphoenolpyruvate + H2O (R00658, EC 4.2.1.11). Catalysed by enolase 1/2/3: 129882092, 129896972, 129899342.
(6) Phosphoenolpyruvate => Pyruvate. ATP + Pyruvate <=> ADP + Phosphoenolpyruvate (R00200, EC 2.7.1.40). Catalysed by pyruvate kinase: 129870032, 129876127, 129882081, 129883063, 129885660, 129887444, 129889721, 129894399, 129899335, 129899619.

Reaction sequence 8
(1) L-Aspartate => 4-Phospho-L-aspartate. Reaction R00480 (129887895, 129899142, 129902291), as in step 1 of reaction sequence 2.
(2) 4-Phospho-L-aspartate => L-Aspartate 4-semialdehyde. Reaction R02291 (129887894), as in step 2 of reaction sequence 2.
(3) L-Aspartate 4-semialdehyde => L-Homoserine. L-Homoserine + NAD+ <=> L-Aspartate 4-semialdehyde + NADH + H+ (R01773, EC 1.1.1.3). Catalysed by bifunctional aspartokinase / homoserine dehydrogenase 1: 129899142, 129902291. Alternatively: L-Homoserine + NADP+ <=> L-Aspartate 4-semialdehyde + NADPH + H+ (R01775, EC 1.1.1.3). Catalysed by bifunctional aspartokinase / homoserine dehydrogenase 1: 129899142, 129902291.
(4) L-Homoserine => O-Phospho-L-homoserine. ATP + L-Homoserine <=> ADP + O-Phospho-L-homoserine (R01771, EC 2.7.1.39). Catalysed by homoserine kinase: 129871425, 129885247.
(5) O-Phospho-L-homoserine => L-Threonine. O-Phospho-L-homoserine + H2O <=> L-Threonine + Orthophosphate (R01466, EC 4.2.3.1). Catalysed by threonine synthase: 129894387, 129899068.

Reaction sequence 9
(1) D-Fructose 6-phosphate + D-Glyceraldehyde 3-phosphate <=> D-Erythrose 4-phosphate + D-Xylulose 5-phosphate (R01067, EC 2.2.1.1). Catalysed by transketolase: 129876010, 129880754.
(2) D-Erythrose 4-phosphate + D-Fructose 6-phosphate <=> Sedoheptulose 7-phosphate + D-Glyceraldehyde 3-phosphate. Sedoheptulose 7-phosphate + D-Glyceraldehyde 3-phosphate <=> D-Erythrose 4-phosphate + D-Fructose 6-phosphate (R08575, EC 2.2.1.2). Catalysed by transaldolase: 129870212, 129889891.
(3) Sedoheptulose 7-phosphate + D-Glyceraldehyde 3-phosphate <=> D-Ribose 5-phosphate + D-Xylulose 5-phosphate (R01641, EC 2.2.1.1). Catalysed by transketolase: 129876010, 129880754.
(4) D-Xylulose 5-phosphate <=> D-Ribulose 5-phosphate. D-Ribulose 5-phosphate <=> D-Xylulose 5-phosphate (R01529, EC 5.1.3.1). Catalysed by ribulose-phosphate 3-epimerase: 129880195, 129887463, 129893953.
(5) D-Ribulose 5-phosphate <=> D-Ribose 5-phosphate. D-Ribose 5-phosphate <=> D-Ribulose 5-phosphate (R01056, EC 5.3.1.6). Catalysed by ribose 5-phosphate isomerase A: 129871301, 129872885, 129879881, 129886318.

Reaction sequence 10
(1) Oxaloacetate + Acetyl-CoA => Citrate. Citrate + CoA <=> Acetyl-CoA + H2O + Oxaloacetate (R00351, EC 2.3.3.1). Catalysed by citrate synthase: 129870297, 129886896, 129893225.
(2) Citrate => Isocitrate. Citrate <=> cis-Aconitate + H2O (R01325, EC 4.2.1.3). Catalysed by aconitate hydratase: 129870042, 129891720, 129891762. Then: Isocitrate <=> cis-Aconitate + H2O (R01900, EC 4.2.1.3). Catalysed by aconitate hydratase: 129870042, 129891720, 129891762. Alternatively: Citrate <=> Isocitrate (R01324, EC 4.2.1.3). Catalysed by aconitate hydratase: 129870042, 129891720, 129891762.
(3) Isocitrate => 2-Oxoglutarate. Isocitrate + NADP+ <=> Oxalosuccinate + NADPH + H+ (R01899, EC 1.1.1.42). Catalysed by isocitrate dehydrogenase: 129873800, 129887863, 129896315. Then: Oxalosuccinate <=> 2-Oxoglutarate + CO2 (R00268, EC 1.1.1.42). Catalysed by isocitrate dehydrogenase: 129873800, 129887863, 129896315. Alternatively: Isocitrate + NADP+ <=> 2-Oxoglutarate + CO2 + NADPH + H+ (R00267, EC 1.1.1.42). Catalysed by isocitrate dehydrogenase: 129873800, 129887863, 129896315. Alternatively: Isocitrate + NAD+ <=> 2-Oxoglutarate + CO2 + NADH + H+ (R00709, EC 1.1.1.41). Catalysed by isocitrate dehydrogenase (NAD+): 129873057, 129876164, 129880381, 129898587, 129899967.

Reaction sequence 11
(1) Chorismate <=> Prephenate (R01715, EC 5.4.99.5). Catalysed by chorismate mutase: 129874350, 129904405.
(2) Prephenate => L-Arogenate. Oxaloacetate + L-Arogenate <=> L-Aspartate + Prephenate (R01731, EC 2.6.1.78). Catalysed by bifunctional aspartate aminotransferase and glutamate/aspartate-prephenate aminotransferase: 129902433. Alternatively: L-Arogenate + 2-Oxoglutarate <=> Prephenate + L-Glutamate (R07276, EC 2.6.1.79). Catalysed by bifunctional aspartate aminotransferase and glutamate/aspartate-prephenate aminotransferase: 129902433.
(3) L-Arogenate => L-Phenylalanine. L-Arogenate <=> L-Phenylalanine + H2O + CO2 (R00691, EC 4.2.1.51, 4.2.1.91). Catalysed by arogenate/prephenate dehydratase: 129873836, 129900367, 129902532, 129903926.

Reaction sequence 12
(1) 3-Phospho-D-glycerate <=> 3-Phosphonooxypyruvate. 3-Phospho-D-glycerate + NAD+ <=> 3-Phosphonooxypyruvate + NADH + H+ (R01513, EC 1.1.1.95). Catalysed by D-3-phosphoglycerate dehydrogenase / 2-oxoglutarate reductase: 129877427, 129894234, 129894382.
(2) 3-Phosphonooxypyruvate <=> O-Phospho-L-serine. O-Phospho-L-serine + 2-Oxoglutarate <=> 3-Phosphonooxypyruvate + L-Glutamate (R04173, EC 2.6.1.52). Catalysed by phosphoserine aminotransferase: 129873921.
(3) O-Phospho-L-serine => L-Serine. O-Phospho-L-serine + H2O <=> L-Serine + Orthophosphate (R00582, EC 3.1.3.3). Catalysed by phosphoserine phosphatase: 129899637.

Reaction sequence 13
(1) L-Glutamate => L-Glutamyl 5-phosphate. ATP + L-Glutamate <=> ADP + L-Glutamyl 5-phosphate (R00239, EC 2.7.2.11). Catalysed by delta-1-pyrroline-5-carboxylate synthetase: 129889131, 129898721.
(2) L-Glutamyl 5-phosphate => L-Glutamate 5-semialdehyde. L-Glutamate 5-semialdehyde + Orthophosphate + NADP+ <=> L-Glutamyl 5-phosphate + NADPH + H+ (R03313, EC 1.2.1.41). Catalysed by delta-1-pyrroline-5-carboxylate synthetase: 129889131, 129898721.
(3) L-Glutamate 5-semialdehyde => (S)-1-Pyrroline-5-carboxylate. L-Glutamate 5-semialdehyde <=> (S)-1-Pyrroline-5-carboxylate + H2O (R03314). Non-enzymatic.
(4) (S)-1-Pyrroline-5-carboxylate => L-Proline. L-Proline + NADP+ <=> (S)-1-Pyrroline-5-carboxylate + NADPH + H+ (R01251, EC 1.5.1.2). Catalysed by pyrroline-5-carboxylate reductase: 129873468.

Reaction sequence 14
(1) Carbamoyl phosphate + L-Ornithine => L-Citrulline. Carbamoyl phosphate + L-Ornithine <=> Orthophosphate + L-Citrulline (R01398, EC 2.1.3.3). Catalysed by ornithine carbamoyltransferase: 129881167, 129903935.
(2) L-Citrulline + L-Aspartate => N-(L-Arginino)succinate. ATP + L-Citrulline + L-Aspartate <=> AMP + Diphosphate + N-(L-Arginino)succinate (R01954, EC 6.3.4.5). Catalysed by argininosuccinate synthase: 129880089.
(3) N-(L-Arginino)succinate => L-Arginine + Fumarate. N-(L-Arginino)succinate <=> Fumarate + L-Arginine (R01086, EC 4.3.2.1). Catalysed by argininosuccinate lyase: 129903984.

Reaction sequence 15
(1) L-Serine => O-Acetyl-L-serine. L-Serine + Acetyl-CoA <=> O-Acetyl-L-serine + CoA (R00586, EC 2.3.1.30). Catalysed by serine O-acetyltransferase: 129870629, 129871173, 129872060, 129876330, 129891821.
(2) O-Acetyl-L-serine + Hydrogen sulfide => L-Cysteine. O-Acetyl-L-serine + Hydrogen sulfide <=> L-Cysteine + Acetate (R00897, EC 2.5.1.47). Catalysed by cysteine synthase: 129883010, 129886286, 129886288, 129886290, 129888981, 129893253; L-3-cyanoalanine synthase/ cysteine synthase: 129877225, 129886555.

Reaction sequence 16 (genes listed for only part of it)
(1) L-Aspartate => 4-Phospho-L-aspartate. Reaction R00480 (129887895, 129899142, 129902291), as in step 1 of reaction sequence 2.
(2) 4-Phospho-L-aspartate => L-Aspartate 4-semialdehyde. Reaction R02291 (129887894), as in step 2 of reaction sequence 2.
(3) L-Aspartate 4-semialdehyde => L-Homoserine. Reaction R01773 (129899142, 129902291), as in step 3 of reaction sequence 8. Alternatively: Reaction R01775 (129899142, 129902291), as in step 3 of reaction sequence 8.
(4) L-Homoserine => O-Succinyl-L-homoserine. Reaction R01777. No gene is listed for this step.
(5) O-Succinyl-L-homoserine => L-Cystathionine. O-Succinyl-L-homoserine + L-Cysteine <=> L-Cystathionine + Succinate (R03260, EC 2.5.1.48). Catalysed by cystathionine gamma-synthase: 129872402, 129880150, 129894274.
(6) From the product of step 3: L-Homoserine => O-Phospho-L-homoserine. Reaction R01771 (129871425, 129885247), as in step 4 of reaction sequence 8.
(7) O-Phospho-L-homoserine => L-Cystathionine. Reaction R13363. No gene is listed for this step.
(8) L-Cystathionine => L-Homocysteine. L-Cystathionine + H2O <=> L-Homocysteine + Ammonia + Pyruvate (R01286, EC 4.4.1.13). Catalysed by cysteine-S-conjugate beta-lyase: 129876662.
(9) L-Homocysteine => L-Methionine. 5-Methyltetrahydropteroyltri-L-glutamate + L-Homocysteine <=> Tetrahydropteroyltri-L-glutamate + L-Methionine (R04405, EC 2.1.1.14). Catalysed by 5-methyltetrahydropteroyltriglutamate--homocysteine methyltransferase: 129876144, 129877753, 129887634.

Reaction sequence 17
(1) Chorismate => Prephenate. Reaction R01715 (129874350, 129904405), as in step 1 of reaction sequence 11.
(2) Prephenate => Phenylpyruvate. Prephenate <=> Phenylpyruvate + H2O + CO2 (R01373, EC 4.2.1.51, 4.2.1.91). Catalysed by arogenate/prephenate dehydratase: 129873836, 129900367, 129902532, 129903926.
(3) Phenylpyruvate => L-Phenylalanine. L-Phenylalanine + 2-Oxoglutarate <=> Phenylpyruvate + L-Glutamate (R00694, EC 2.6.1.1, 2.6.1.9). Catalysed by aspartate aminotransferase, chloroplastic: 129889088; histidinol-phosphate aminotransferase: 129871208; aspartate aminotransferase, cytoplasmic: 129889434, 129893470; aspartate aminotransferase, mitochondrial: 129877767, 129892425; bifunctional aspartate aminotransferase and glutamate/aspartate-prephenate aminotransferase: 129902433.

Reaction sequence 18 (genes listed for only part of it)
(1) Pyruvate => (R)-2-Methylmalate. Reaction R07399. No gene is listed for this step.
(2) (R)-2-Methylmalate => 2-Methylmaleate. (R)-2-Methylmalate <=> 2-Methylmaleate + H2O (R03896, EC 4.2.1.35). Catalysed by 3-isopropylmalate/(R)-2-methylmalate dehydratase large subunit: 129893859; 3-isopropylmalate/(R)-2-methylmalate dehydratase small subunit: 129900738.
(3) 2-Methylmaleate => D-erythro-3-Methylmalate. 2-Methylmaleate + H2O <=> D-erythro-3-Methylmalate (R03898, EC 4.2.1.35). Catalysed by 3-isopropylmalate/(R)-2-methylmalate dehydratase large subunit: 129893859; 3-isopropylmalate/(R)-2-methylmalate dehydratase small subunit: 129900738.
(4) D-erythro-3-Methylmalate => 2-Oxobutanoate. 2-Oxobutanoate + CO2 + NADH + H+ <=> D-erythro-3-Methylmalate + NAD+ (R00994, EC 1.1.1.85). Catalysed by 3-isopropylmalate dehydrogenase: 129879941.

Further reactions
* N-Acetyl-L-citrulline => L-Citrulline. N-Acetyl-L-citrulline + H2O <=> Acetate + L-Citrulline (R09107, EC 3.5.1.16). Catalysed by acetylornithine deacetylase: 129889702, 129889703.
* L-Threonine => 2-Oxobutanoate. L-Threonine <=> 2-Oxobutanoate + Ammonia (R00996, EC 4.3.1.19). Catalysed by threonine dehydratase: 129876102, 129877080, 129882069.
* L-Methionine => S-Adenosyl-L-methionine. Orthophosphate + Diphosphate + S-Adenosyl-L-methionine <=> ATP + L-Methionine + H2O (R00177, EC 2.5.1.6). Catalysed by S-adenosylmethionine synthetase: 129876251, 129882037, 129883450, 129886049.
* L-Arginine => L-Ornithine + Urea. L-Arginine + H2O <=> L-Ornithine + Urea (R00551, EC 3.5.3.1). Catalysed by arginase: 129886693.
* D-Fructose 6-phosphate <=> D-Fructose 1,6-bisphosphate. ATP + D-Fructose 6-phosphate <=> ADP + D-Fructose 1,6-bisphosphate (R00756, EC 2.7.1.11). Catalysed by 6-phosphofructokinase 1: 129870998, 129871264, 129881949, 129889278, 129892503, 129894265, 129898038, 129903382.
* D-Fructose 1,6-bisphosphate <=> D-Glyceraldehyde 3-phosphate. D-Fructose 1,6-bisphosphate <=> Glycerone phosphate + D-Glyceraldehyde 3-phosphate (R01068, EC 4.1.2.13). Catalysed by fructose-bisphosphate aldolase, class I: 129872264, 129872983, 129876667, 129879907, 129882109, 129885400, 129891899.
* 3-(4-Hydroxyphenyl)pyruvate => L-Tyrosine. L-Tyrosine + 2-Oxoglutarate <=> 3-(4-Hydroxyphenyl)pyruvate + L-Glutamate (R00734, EC 2.6.1.1, 2.6.1.9). Catalysed by aspartate aminotransferase, chloroplastic: 129889088; histidinol-phosphate aminotransferase: 129871208; aspartate aminotransferase, cytoplasmic: 129889434, 129893470; aspartate aminotransferase, mitochondrial: 129877767, 129892425; bifunctional aspartate aminotransferase and glutamate/aspartate-prephenate aminotransferase: 129902433.
* L-Arogenate => L-Tyrosine. L-Arogenate + NADP+ <=> L-Tyrosine + CO2 + NADPH + H+ (R00733, EC 1.3.1.78). Catalysed by arogenate dehydrogenase (NADP+), plant: 129881510, 129891440, 129901664.
* D-Ribose 5-phosphate => 5-Phospho-alpha-D-ribose 1-diphosphate. ATP + D-Ribose 5-phosphate <=> AMP + 5-Phospho-alpha-D-ribose 1-diphosphate (R01049, EC 2.7.6.1). Catalysed by ribose-phosphate pyrophosphokinase: 129876278, 129889724, 129901704.
* 3-Methyl-2-oxobutanoic acid => alpha-Isopropylmalate. alpha-Isopropylmalate + CoA <=> Acetyl-CoA + 3-Methyl-2-oxobutanoic acid + H2O (R01213, EC 2.3.3.13). Catalysed by 2-isopropylmalate synthase: 129888972, 129888975, 129898647.
* alpha-Isopropylmalate => (2R,3S)-3-Isopropylmalate. (2R,3S)-3-Isopropylmalate <=> alpha-Isopropylmalate (R10170, EC 4.2.1.33). Catalysed by 3-isopropylmalate/(R)-2-methylmalate dehydratase large subunit: 129893859; 3-isopropylmalate/(R)-2-methylmalate dehydratase small subunit: 129900738.
* (2R,3S)-3-Isopropylmalate => 4-Methyl-2-oxopentanoate. (2R,3S)-3-Isopropylmalate + NAD+ <=> 4-Methyl-2-oxopentanoate + CO2 + NADH + H+ (R10052, EC 1.1.1.85). Catalysed by 3-isopropylmalate dehydrogenase: 129879941.
* L-Aspartate <=> Oxaloacetate. L-Aspartate + 2-Oxoglutarate <=> Oxaloacetate + L-Glutamate (R00355, EC 2.6.1.1). Catalysed by aspartate aminotransferase, chloroplastic: 129889088; aspartate aminotransferase, cytoplasmic: 129889434, 129893470; aspartate aminotransferase, mitochondrial: 129877767, 129892425.
* L-Aspartate => L-Asparagine. ATP + L-Aspartate + L-Glutamine + H2O <=> AMP + Diphosphate + L-Asparagine + L-Glutamate (R00578, EC 6.3.5.4). Catalysed by asparagine synthase (glutamine-hydrolysing): 129899088, 129902728.
* L-Glutamate => L-Glutamine. ATP + L-Glutamate + Ammonia <=> ADP + Orthophosphate + L-Glutamine (R00253, EC 6.3.1.2). Catalysed by glutamine synthetase: 129871400, 129877279, 129887186, 129893685, 129896733.
* L-Threonine <=> Glycine. L-Threonine <=> Glycine + Acetaldehyde (R00751, EC 4.1.2.48). Catalysed by threonine aldolase: 129870649.
* Glycine <=> L-Serine. 5,10-Methylenetetrahydrofolate + Glycine + H2O <=> Tetrahydrofolate + L-Serine (R00945, EC 2.1.2.1). Catalysed by glycine hydroxymethyltransferase: 129872233, 129872999, 129880964, 129882013, 129883065, 129885852, 129903162.
* L-Serine => Pyruvate. L-Serine <=> Pyruvate + Ammonia (R00220, EC 4.3.1.19). Catalysed by threonine dehydratase: 129876102, 129877080, 129882069.
* 2-Oxoglutarate <=> L-Glutamate. L-Alanine + 2-Oxoglutarate <=> Pyruvate + L-Glutamate (R00258, EC 2.6.1.2). Catalysed by alanine transaminase: 129895972, 129895973, 129900903; glutamate--glyoxylate aminotransferase: 129880380, 129885220.
* (S)-1-Pyrroline-5-carboxylate => L-Proline. L-Proline + NAD+ <=> (S)-1-Pyrroline-5-carboxylate + NADH + H+ (R01248, EC 1.5.1.2). Catalysed by pyrroline-5-carboxylate reductase: 129873468.
* O-Phospho-L-serine => L-Cysteine. O-Phospho-L-serine + Hydrogen sulfide <=> L-Cysteine + Orthophosphate (R07274, EC 2.5.1.47). Catalysed by cysteine synthase: 129883010, 129886286, 129886288, 129886290, 129888981, 129893253.
* L-Histidinol => L-Histidine. L-Histidinol + 2 NAD+ + H2O <=> L-Histidine + 2 NADH + 2 H+ (R01158, EC 1.1.1.23). Catalysed by histidinol dehydrogenase: 129872829.
* L-Leucine <=> 4-Methyl-2-oxopentanoate. L-Leucine + 2-Oxoglutarate <=> 4-Methyl-2-oxopentanoate + L-Glutamate (R01090, EC 2.6.1.42). Catalysed by branched-chain amino acid aminotransferase: 129873639, 129889826, 129889834, 129891121, 129904621, 129904622.

Other genes on the map
* 129894061: glutamate synthase 1 [NADH], chloroplastic isoform X1 [K00264; EC 1.4.1.14]

This pathway is Biosynthesis of amino acids - Solanum dulcamara (climbing nightshade).
KEGG pathway sdul01230
Class: Pathway map

This map presents a modular architecture of the biosynthesis pathways of twenty amino acids, which may be viewed as consisting of the core part and its extensions. The core part is the KEGG module for conversion of three-carbon compounds from glyceraldehyde-3P to pyruvate, together with the pathways around serine and glycine. This KEGG module is the most conserved one in the KEGG MODULE database and is found in almost all the completely sequenced genomes. The extensions are the pathways containing the reaction modules RM001, RM033, RM032, and RM002 for biosynthesis of branched-chain amino acids (left) and basic amino acids (bottom), and the pathways for biosynthesis of histidine and aromatic amino acids (top right). It is interesting to note that the so-called essential amino acids that cannot be synthesized in human and other organisms generally appear in these extensions. Furthermore, the bottom extension of basic amino acids appears to be most divergent containing multiple pathways for lysine biosynthesis and multiple gene sets for arginine biosynthesis.

Modules complete in this genome
* Lysine biosynthesis, DAP aminotransferase pathway, aspartate => lysine (M00527)
* Valine/isoleucine biosynthesis, pyruvate => valine / 2-oxobutanoate => isoleucine (M00019)
* Serine biosynthesis, glycerate-3P => serine (M00020)
* Cysteine biosynthesis, serine => cysteine (M00021)
* Shikimate pathway, phosphoenolpyruvate + erythrose-4P => chorismate (M00022)
* Tryptophan biosynthesis, chorismate => tryptophan (M00023)
* Histidine biosynthesis, PRPP => histidine (M00026)
* Ornithine biosynthesis, glutamate => ornithine (M00028)
* Tyrosine biosynthesis, chorismate => arogenate => tyrosine (M00040)
* Citrate cycle, first carbon oxidation, oxaloacetate => 2-oxoglutarate (M00010)
* Glycolysis, core module involving three-carbon compounds (M00002)
* PRPP biosynthesis, ribose-5P => PRPP (M00005)
* Pentose phosphate pathway, non-oxidative phase, fructose-6P => ribose-5P (M00007)
* Proline biosynthesis, glutamate => proline (M00015)
* Threonine biosynthesis, aspartate => homoserine => threonine (M00018)
* Isoleucine biosynthesis, threonine => 2-oxobutanoate => isoleucine (M00570)
* Leucine biosynthesis, 2-oxoisovalerate => 2-oxoisocaproate (M00432)
* Arginine biosynthesis, ornithine => arginine (M00844)
* Phenylalanine biosynthesis, chorismate => arogenate => phenylalanine (M00910)
